# De Novo Triacylglycerol Biosynthesis TG(18:1(9Z)/18:4(6Z,9Z,12Z,15Z)/18:1(9Z)) (SMP0155204)

Organism: Bos taurus
Category: Metabolite Pathway / Metabolic
Propagated by homology from SMP0022481

## Summary
A triglyceride (TG, triacylglycerol, TAG, or triacylglyceride) is an ester derived from glycerol and three fatty acids. Triglycerides are the main constituents of body fat in humans and other animals, as well as vegetable fat. They are also present in the blood to enable the bidirectional transference of adipose fat and blood glucose from the liver, and are a major component of human skin oils. (Wikipedia) De novo biosynthesis of triglycerides is also known as the phosphatidic acid pathway, and it is mainly associated with the liver and adipose tissue. All membrane-localized enzymes are coloured dark green in the image. First, dihydroxyacetone phosphate (or glycerone phosphate) from glycolysis is used by the cytosolic enzyme glycerol-3-phosphate dehydrogenase [NAD(+)] to synthesize sn-glycerol 3-phosphate. Second, the mitochondrial outer membrane enzyme glycerol-3-phosphate acyltransferase esterifies an acyl-group to the sn-1 position of sn-glycerol 3-phosphate to form 1-acyl-sn-glycerol 3-phosphate (lysophosphatidic acid or LPA). The next three steps are localized to the endoplasmic reticulum membrane. The enzyme 1-acyl-sn-glycerol-3-phosphate acyltransferase converts LPA into phosphatidic acid (1,2-diacyl-sn-glycerol 3-phosphate) by esterifying an acyl-group to the sn-2 position of the glycerol backbone. Next, magnesium-dependent phosphatidate phosphatase catalyzes the conversion of phosphatidic acid into diacylglycerol. Last, the enzyme diacylglycerol O-acyltransferase synthesizes triacylglycerol from diacylglycerol and a fatty acyl-CoA.

## Reactions among these elements
1. Dihydroxyacetone phosphate + NADH => Glycerol 3-phosphate + NAD; enzyme: Glycerol-3-phosphate dehydrogenase [NAD(+)], cytoplasmic (GPD1)
2. Oleoyl-CoA + Glycerol 3-phosphate => Coenzyme A + LysoPA(18:1(9Z)/0:0); enzyme: Glycerol-3-phosphate acyltransferase (GNPAT), glycerol-3-phosphate acyltransferase
3. LysoPA(18:1(9Z)/0:0) + Stearidonoyl-CoA => Coenzyme A + PA(18:1(9Z)/18:4(6Z,9Z,12Z,15Z)); enzyme: 1-Acyl-sn-glycerol-3-phosphate acyltransferase (AGPAT1)
4. PA(18:1(9Z)/18:4(6Z,9Z,12Z,15Z)) + Water => DG(18:1(9Z)/18:4(6Z,9Z,12Z,15Z)/0:0) + Phosphate; enzyme: Phosphatidate phosphatase
5. DG(18:1(9Z)/18:4(6Z,9Z,12Z,15Z)/0:0) + Oleoyl-CoA => TG(18:1(9Z)/18:4(6Z,9Z,12Z,15Z)/18:1(9Z)) + Coenzyme A; enzyme: Diacylglycerol O-acyltransferase

## Proteins
Glycerol-3-phosphate dehydrogenase [NAD(+)], cytoplasmic (GPD1, Q5EA88)

## Metabolites
Coenzyme A; DG(18:1(9Z)/18:4(6Z,9Z,12Z,15Z)/0:0); Dihydroxyacetone phosphate; Glycerol 3-phosphate; Hydrogen Ion; LysoPA(18:1(9Z)/0:0); NAD; NADH; Oleoyl-CoA; PA(18:1(9Z)/18:4(6Z,9Z,12Z,15Z)); Phosphate; Stearidonoyl-CoA; TG(18:1(9Z)/18:4(6Z,9Z,12Z,15Z)/18:1(9Z)); Water

## References
PMID 16305752, PMID 16276094, PMID 11860120, PMID 19393038, PMID 11827942, PMID 12077321